Model Exported from COBRA Toolbox (emilpaulitz/PCM): MetaCyc:traumatin and (Z)-3-hexen-1-yl acetate biosynthesis
Organism: an organism or community that the file does not name
3 reactions and 3 genes.

1. 13-lipoperoxidase (LOX_h_EXP_1), EC 1.13.11.12
   O2, oxygen [chloroplast] + [FA0101] FA 18:3(9Z,12Z,15Z) [chloroplastMembrane] + 0.381636 prot_G00289 [chloroplast] → [FA0200] FA 18:3;O2 [(9Z,11E,15Z)-(13S)-Hydroperoxyoctadeca-9,11,15-trienoate] [chloroplastMembrane]
   Genes: ATBur_0_1G60060

2. 13-lipoperoxidase (LOX_h_EXP_2), EC 1.13.11.12
   O2, oxygen [chloroplast] + [FA0101] FA 18:3(9Z,12Z,15Z) [chloroplastMembrane] + 0.382487 prot_G00367 [chloroplast] → [FA0200] FA 18:3;O2 [(9Z,11E,15Z)-(13S)-Hydroperoxyoctadeca-9,11,15-trienoate] [chloroplastMembrane]
   Genes: ATBur_0_1G64730

3. 13-lipoperoxidase (LOX_h_EXP_3), EC 1.13.11.12
   O2, oxygen [chloroplast] + [FA0101] FA 18:3(9Z,12Z,15Z) [chloroplastMembrane] + 0.372266 prot_G00674 [chloroplast] → [FA0200] FA 18:3;O2 [(9Z,11E,15Z)-(13S)-Hydroperoxyoctadeca-9,11,15-trienoate] [chloroplastMembrane]
   Genes: ATBur_0_3G41120